Heme synthesis in Succiniclasticum ruminis DSM 9236
Subsystem of AGORA2 Succiniclasticum ruminis DSM 9236, a genome-scale metabolic model of Succiniclasticum ruminis DSM 9236, version 2.01. It holds 5 reactions and 5 genes.

reaction | equation | compartment | EC | gene rule | PMID
CPPPGO: Coproporphyrinogen Oxidase (O2 Required) | Coproporphyrinogen III + 2 H+ + O2 => 2 CO2 + 2 H2O + Protoporphyrinogen IX | cytosol | 1.3.3.3 | BM159_RS04865 | -
G1SAT: glutamate-1-semialdehyde aminotransferase | L-Glutamate 1-semialdehyde <=> 5-Amino-4-oxopentanoate | cytosol | 5.4.3.8 | BM159_RS02000 | -
PPBNGS: Porphobilinogen Synthase | 2 5-Amino-4-oxopentanoate => 2 H2O + H+ + Porphobilinogen | cytosol | 4.2.1.24 | BM159_RS02005 | -
HMBS: Hydroxymethylbilane Synthase | H2O + 4 Porphobilinogen => Hydroxymethylbilane + 4 Ammonium | cytosol | 2.5.1.61, 4.3.1.8 | BM159_RS02015 | -
UPP3S: Uroporphyrinogen-Iii Synthase | Hydroxymethylbilane => H2O + Uroporphyrinogen III | cytosol | 4.2.1.75 | BM159_RS02010 | -